Path2Models BMID000000142686: Lipoic acid metabolism
Organism: Chlamydia trachomatis L2b/Ams5
4 reactions and 5 genes.
The model assigns no subsystems; reactions are grouped by the KEGG pathway of their KEGG reaction, so a group may be only a fragment of its pathway. Arrows are two-way because the pipeline did not curate directions.

1. octanoyl-[acp]:sulfur sulfurtransferase (MNXR60507_i), EC 2.8.1.8
   2 5'-deoxyadenosine + 2 L-methionine zwitterion + Lipoyl-[acp] <-> 2 S-adenosyl-L-methionine + 2 a sulfur acceptor + octanoyl-[acyl-carrier protein]  (intracellular)
   Genes: L2BAMS5_00586

2. protein N6-(octanoyl)lysine:sulfur sulfurtransferase (MNXR60506_i), EC 2.8.1.8
   2 5'-deoxyadenosine + 2 L-methionine zwitterion + a [lipoyl-carrier protein] N6-lipoyl-L-lysine <-> 2 S-adenosyl-L-methionine + Protein N6-(octanoyl)lysine + 2 a sulfur acceptor  (intracellular)
   Genes: L2BAMS5_00586

3. R07771 (MNXR60509_i), EC 2.7.7.63
   AMP + a [lipoyl-carrier protein] N6-lipoyl-L-lysine <-> lipoyl-AMP(1-) + apoprotein  (intracellular)
   Genes: L2BAMS5_00291 or L2BAMS5_00525

4. ATP:lipoate adenylyltransferase (MNXR8719_i), EC 2.7.7.63
   H(+) + lipoate + ATP <-> diphosphate(3-) + lipoyl-AMP(1-)  (intracellular)
   Genes: L2BAMS5_00291 or L2BAMS5_00525 or MetaCyc_GJU4_299_MONOMER or MetaCyc_GJU4_530_MONOMER

Genes: L2BAMS5_00586, L2BAMS5_00291, L2BAMS5_00525, MetaCyc_GJU4_299_MONOMER, MetaCyc_GJU4_530_MONOMER